Butanoate metabolism in Escherichia coli PA34
Subsystem of AGORA2 Escherichia coli PA34, a genome-scale metabolic model of Escherichia coli PA34, version 2.01. It holds 8 reactions and 7 genes.

1. (S)-3-Hydroxybutanoyl-coa[c] 3-epimerase, EC 5.1.2.3
   (S)-3-hydroxybutanoyl-CoA(4-) <-> (R)-3-hydroxybutanoyl-CoA(4-)  (cytosol)
   Genes: BD44_RS02470 or BD44_RS10145

2. Acetyl-CoA:acetoacetyl-CoA transferase, reversible, EC 2.8.3.8
   Acetoacetyl-CoA + Acetate <-> Acetoacetate + Acetyl-CoA  (cytosol)
   Genes: BD44_RS14020 and BD44_RS14020

3. Acetyl-CoA:butyrate-CoA transferase, reversible, EC 2.8.3.8
   Acetate + Butanoyl-CoA <-> Acetyl-CoA + Butyrate  (cytosol)
   Genes: BD44_RS14020 and BD44_RS14020

4. glutaryl-CoA dehydrogenase, EC 1.3.8.6
   FAD + glutaryl-CoA(5-) + H+ -> crotonoyl-CoA(4-) + CO2 + FADH2  (cytosol)

5. acyl-CoA dehydrogenase (butanoyl-CoA), EC 1.3.8.1
   crotonoyl-CoA(4-) + H+ + NADH <-> Butanoyl-CoA + NAD+  (cytosol)
   Genes: BD44_RS23070

6. malate decarboxylating oxidoreductase (decarboxylating), EC 1.1.1.83
   D-Malate + NAD+ -> CO2 + NADH + Pyruvate  (cytosol)
   Genes: BD44_RS13500 and BD44_RS13500

7. succinate-semialdehyde dehydrogenase (NAD), reversible, EC 1.2.1.16, 1.2.1.24
   H2O + NAD+ + Succinic semialdehyde <-> 2 H+ + NADH + Succinate  (cytosol)
   Genes: BD44_RS15045

8. succinate-semialdehyde dehydrogenase (NADP), reversible, EC 1.2.1.16
   H2O + NADP+ + Succinic semialdehyde <-> 2 H+ + NADPH + Succinate  (cytosol)
   Genes: BD44_RS08560

Genes: BD44_RS02470, BD44_RS10145, BD44_RS14020, BD44_RS23070, BD44_RS13500, BD44_RS15045, BD44_RS08560